One subsystem of Path2Models BMID000000140412, a genome-scale metabolic model of Escherichia coli O7:K1 (strain IAI39 / ExPEC): 8 reactions and 16 genes.
The model assigns no subsystems; reactions are grouped by the KEGG pathway of their KEGG reaction, so a group may be only a fragment of its pathway. Arrows are two-way because the pipeline did not curate directions.

- H(+) + beta-D-glucose 6-phosphate(2-) + ADP <-> ATP + D-glucopyranose in the intracellular. ATP:D-glucose 6-phosphotransferase (EC 2.7.1.1, 2.7.1.2), encoded by ECIAI39_2533.
- H(+) + dTDP-4-dehydro-6-deoxy-L-mannose(2-) + NADPH <-> NADP(+) + dTDP-6-deoxy-beta-L-mannose in the intracellular. dTDP-6-deoxy-L-talose:NADP+ 4-oxidoreductase (EC 1.1.1.133, 1.1.1.134), encoded by ECIAI39_0975 or MetaCyc_GJ8I_1016_MONOMER.
- dTDP-4-dehydro-6-deoxy-L-mannose(2-) <-> dTDP-4-dehydro-6-deoxy-alpha-D-glucose in the intracellular. dTDP-4-dehydro-6-deoxy-D-glucose 3,5-epimerase (EC 5.1.3.13), encoded by ECIAI39_0977 or MetaCyc_GJ8I_1018_MONOMER.
- H2O + dTDP-4-dehydro-6-deoxy-alpha-D-glucose <-> dTDP-alpha-D-glucose in the intracellular. dTDPglucose 4,6-hydro-lyase (EC 4.2.1.46), encoded by ECIAI39_0974 or ECIAI39_2999 or MetaCyc_GJ8I_1015_MONOMER or MetaCyc_GJ8I_3105_MONOMER.
- H(+) + diphosphate(3-) + dTDP-alpha-D-glucose <-> H(+) + dTTP(3-) + alpha-D-glucose 1-phosphate(2-) in the intracellular. dTTP:alpha-D-glucose-1-phosphate thymidylyltransferase (EC 2.7.7.24, 2.7.7.33), encoded by ECIAI39_0976 or ECIAI39_2998 or MetaCyc_GJ8I_1017_MONOMER or MetaCyc_GJ8I_3104_MONOMER.
- beta-D-glucose 6-phosphate(2-) <-> alpha-D-glucose 1-phosphate(2-) in the intracellular. alpha-D-Glucose 1-phosphate 1,6-phosphomutase (EC 5.4.2.2, 5.4.2.5), encoded by ECIAI39_0646.
- beta-D-glucose 6-phosphate(2-) <-> 1D-myo-inositol 3-phosphate(2-) in the intracellular. 1D-myo-inositol-3-phosphate lyase (isomerizing) (EC 5.5.1.4), no gene assigned.
- H2O + 1D-myo-inositol 3-phosphate(2-) <-> myo-inositol + phosphate in the intracellular. 1D-myo-Inositol 3-phosphate phosphohydrolase (EC 3.1.3.25), encoded by ECIAI39_2734 or MetaCyc_GJ8I_2820_MONOMER.

Genes: ECIAI39_2533, ECIAI39_2734, MetaCyc_GJ8I_2820_MONOMER, ECIAI39_0975, MetaCyc_GJ8I_1016_MONOMER, ECIAI39_0977, MetaCyc_GJ8I_1018_MONOMER, ECIAI39_0974, ECIAI39_2999, MetaCyc_GJ8I_1015_MONOMER, MetaCyc_GJ8I_3105_MONOMER, ECIAI39_0976, ECIAI39_2998, MetaCyc_GJ8I_1017_MONOMER, MetaCyc_GJ8I_3104_MONOMER, ECIAI39_0646

Subsystem: Streptomycin biosynthesis